1655.52 (emmamglass/PATHGENN): genome-scale metabolic model of Actinomyces naeslundii
File 1655.52.sbml in the GitHub repository emmamglass/PATHGENN.

The model has 1008 reactions, 1088 metabolites and 915 genes. Metabolites by compartment: cytosol 1051, extracellular 37.
The model file names no subsystems; reactions are grouped by the subsystem or pathway that their identifiers have in BiGG, VMH, KEGG or MetaCyc, so a group may be only a fragment of its pathway.

Subsystems (reactions, genes):
- Reactions with no subsystem: 84, 119
- Purine metabolism: 73, 89
- Pyrimidine metabolism: 60, 46
- Exchange and demand reactions: 42, 0
- Fatty acid biosynthesis: 34, 16
- Transport: 32, 0
- Cysteine and methionine metabolism: 28, 33
- Glycolysis / Gluconeogenesis: 28, 54
- Glycine, serine and threonine metabolism: 22, 43
- Porphyrin and chlorophyll metabolism: 22, 37
- Arginine and proline metabolism: 22, 24
- Metabolism of xenobiotics by cytochrome P450: 20, 4
- Fructose and mannose metabolism: 18, 34
- Phenylalanine, tyrosine and tryptophan biosynthesis: 18, 20
- Ubiquinone and other terpenoid-quinone biosynthesis: 18, 26
- Galactose metabolism: 18, 17
- Starch and sucrose metabolism: 17, 27
- Amino sugar and nucleotide sugar metabolism: 17, 26
- Alanine, aspartate and glutamate metabolism: 16, 26
- Valine, leucine and isoleucine biosynthesis: 16, 10
- Nicotinate and nicotinamide metabolism: 15, 17
- One carbon pool by folate: 15, 15
- Terpenoid backbone biosynthesis: 15, 17
- Pentose phosphate pathway: 14, 30
- Pantothenate and CoA biosynthesis: 14, 17
- Glycerophospholipid metabolism: 13, 23
- Citrate cycle (TCA cycle): 12, 20
- Folate biosynthesis: 11, 11
- Riboflavin metabolism: 11, 13
- Drug metabolism - other enzymes: 10, 15
- Lysine biosynthesis: 10, 17
- Phenylalanine metabolism: 10, 20
- Histidine metabolism: 10, 14
- Chlorocyclohexane and chlorobenzene degradation: 10, 5
- Pyruvate metabolism: 9, 21
- Valine, leucine and isoleucine degradation: 9, 9
- Methane metabolism: 8, 11
- Thiamine metabolism: 8, 7
- Vitamin B6 metabolism: 8, 9
- Inositol phosphate metabolism: 8, 12
- Glycerolipid metabolism: 7, 15
- Glyoxylate and dicarboxylate metabolism: 7, 25
- Streptomycin biosynthesis: 7, 18
- Tryptophan metabolism: 7, 7
- Fatty acid elongation: 7, 1
- beta-Alanine metabolism: 6, 8
- Selenocompound metabolism: 6, 15
- Peptidoglycan biosynthesis: 6, 9
- Chloroalkane and chloroalkene degradation: 6, 6
- Glutathione metabolism: 6, 13
- Sulfur metabolism: 6, 10
- Glucosinolate biosynthesis: 6, 1
- Propanoate metabolism: 5, 7
- Limonene and pinene degradation: 5, 5
- Nitrogen metabolism: 5, 10
- Aminobenzoate degradation: 5, 6
- Drug metabolism - cytochrome P450: 4, 4
- Tyrosine metabolism: 4, 5
- Arachidonic acid metabolism: 4, 1
- D-Glutamine and D-glutamate metabolism: 3, 7
- Fatty Acid Degradation: 3, 5
- Biotin metabolism: 3, 3
- Butirosin and neomycin biosynthesis: 3, 4
- Pentose and glucuronate interconversions: 3, 4
- phytyl diphosphate biosynthesis: 3, 1
- Lipopolysaccharide biosynthesis: 3, 3
- molybdenum cofactor biosynthesis: 2, 7
- Naphthalene degradation: 2, 3
- D-Alanine metabolism: 2, 6
- Benzoate degradation: 2, 7
- Taurine and hypotaurine metabolism: 2, 2
- Aminoacyl-tRNA biosynthesis: 2, 4
- Sphingolipid metabolism: 2, 3
- Carbon fixation in photosynthetic organisms: 2, 4
- Fluorobenzoate degradation: 2, 2
- Toluene degradation: 2, 2
- Cyanoamino acid metabolism: 2, 3
- Phenylpropanoid biosynthesis: 2, 5
- C5-Branched dibasic acid metabolism: 1, 2
- glycerol degradation V: 1, 6
- Glycosphingolipid biosynthesis - ganglio series: 1, 2
- Caprolactam degradation: 1, 2
- Retinol metabolism: 1, 3
- Carotenoid biosynthesis: 1, 1
- Biosynthesis of type II polyketide products: 1, 1
- superpathway of cytosolic glycolysis (plants), pyruvate dehydrogenase and TCA cycle: 1, 10
- pyruvate fermentation to acetate and lactate I: 1, 9
- N-Glycan biosynthesis: 1, 8
- Butanoate metabolism: 1, 1
- Lysine degradation: 1, 2
- cyanate degradation: 1, 1
- enterobacterial common antigen biosynthesis: 1, 5
- Biosynthesis of unsaturated fatty acids: 1, 5
- Lipoic acid metabolism: 1, 2
- phenazine-1-carboxylate biosynthesis: 1, 1
- fatty acid beta-oxidation II (peroxisome): 1, 1
- Biosynthesis of ansamycins: 1, 3
- superpathway of (Kdo)2-lipid A biosynthesis: 1, 1
- Styrene degradation: 1, 2
- unsaturated, even numbered fatty acid beta-oxidation: 1, 1
- Polyketide sugar unit biosynthesis: 1, 1
- Clavulanic acid biosynthesis: 1, 1
- Ether lipid metabolism: 1, 1
- superpathway of seleno-compound metabolism: 1, 1
- C4 photosynthetic carbon assimilation cycle, NAD-ME type: 1, 0
- L-proline biosynthesis II (from arginine): 1, 0
- iron reduction and absorption: 1, 0

Biomass reaction Biomass Reaction: 0.4 Protein biosynthesis + 0.15 RNA transcription + 0.05 DNA replication + 0.05 Lipid + 0.2 Cofactor Pool + 20 H2O + 20 ATP => Biomass + 20 ADP + 20 Phosphate